A KEGG organism pathway
Organism: Archangium gephyra (Prokaryotes > Bacteria > Myxococcota > Archangium)
Projected from a reference pathway through KEGG orthologs, so not all of it need apply to this organism.

Reaction sequence 1
1. Nitrate => Nitrite. Nitrite + Acceptor + H2O <=> Nitrate + Reduced acceptor (R00798, EC 1.7.99.-). Catalysed by nitrate reductase gamma subunit: AA314_03396; nitrate reductase (cytochrome): AA314_00009, AA314_07265; nitrate reductase (cytochrome), electron transfer subunit: AA314_07264. Alternatively: Nitrate + Hydroquinone <=> Nitrite + Quinone + H2O (R09497, EC 1.7.5.1). Catalysed by nitrate reductase gamma subunit: AA314_03396. Alternatively: 2 Ferrocytochrome + Nitrate <=> 2 Ferricytochrome + Nitrite + H2O (R03071, EC 1.9.6.1). Catalysed by nitrate reductase (cytochrome): AA314_00009, AA314_07265.
2. Nitrite => Ammonia. Ammonia + 2 H2O + 6 Ferricytochrome c <=> Nitrite + 6 Ferrocytochrome c + 6 H+ (R05712, EC 1.7.2.2). Catalysed by nitrite reductase (cytochrome c-552): AA314_00519; cytochrome c nitrite reductase small subunit: AA314_00518.

Further reactions
  Nitric oxide => Nitrous oxide. 2 Nitric oxide + 2 Ferrocytochrome c + 2 H+ <=> Nitrous oxide + 2 Ferricytochrome c + H2O (R00294, EC 1.7.2.5). Catalysed by nitric oxide reductase subunit B: AA314_02617, AA314_03127.
  Nitrate => Nitrite. Nitrite + H2O + 2 Oxidized ferredoxin <=> Nitrate + 2 Reduced ferredoxin (R00791, EC 1.7.7.2). Catalysed by ferredoxin-nitrate reductase: AA314_10110.

Name of this pathway: Nitrogen cycle - Archangium gephyra
KEGG pathway age01310
Class: Pathway map

Modules complete in this genome
  Dissimilatory nitrate reduction, nitrate => ammonia (M00530)
